AGORA2 Escherichia coli FRIK523: Exchange/demand reaction
Organism: Escherichia coli FRIK523
574 reactions and 118 genes.

1. Demand for ATP, Cytosolic
   ATP + H2O → ADP + H+ + phosphate  (cytosol)
   MetaNetX MNXR892

2. DNA replication
   → DNA replication  (cytosol)
   Genes: (WP_000016225.1 or BC86_RS21825 or WP_000918827.1) and BC86_RS21585 and BC86_RS25485 and (WP_000290823.1 or BC86_RS32435 or BC86_RS01150 or BC86_RS27435 or BC86_RS29270 or WP_001276128.1 or BC86_RS00235) and BC86_RS27130 and BC86_RS04945 and unknown genes and (WP_000072067.1 or BC86_RS25475) and BC86_RS18380 and BC86_RS02280 and BC86_RS26065 and (WP_000059116.1 or BC86_RS25490) and unknown gene and (BC86_RS17155 or WP_001281251.1) and BC86_RS08955 and unknown genes and BC86_RS21655 and (BC86_RS11005 or WP_001295576.1) and BC86_RS04105 and unknown gene

3. Protein biosynthesis
   → Protein biosynthesis  (cytosol)
   Genes: BC86_RS23035 and BC86_RS22450 and BC86_RS18330 and BC86_RS23055 and BC86_RS23030 and BC86_RS23025 and BC86_RS22455 and BC86_RS24845 and BC86_RS23060 and BC86_RS23075 and BC86_RS13740 and BC86_RS23085 and (BC86_RS03085 or BC86_RS22980) and BC86_RS22645 and BC86_RS21820 and BC86_RS19365 and BC86_RS26525 and BC86_RS23020 and BC86_RS22990 and BC86_RS22995 and BC86_RS23315 and BC86_RS23015 and BC86_RS01470 and BC86_RS23050 and BC86_RS13725 and BC86_RS14605 and BC86_RS06635 and BC86_RS24850 and BC86_RS22350 and BC86_RS23040 and BC86_RS28180 and BC86_RS08905 and BC86_RS23090 and BC86_RS02300 and BC86_RS13330 and BC86_RS22650 and unknown gene and BC86_RS22955 and BC86_RS28185 and BC86_RS19350 and BC86_RS26530 and BC86_RS18865 and BC86_RS26520 and (WP_000004459.1 or BC86_RS22920) and BC86_RS16285 and BC86_RS28465 and BC86_RS04450 and BC86_RS06815 and BC86_RS13730 and (BC86_RS27135 or BC86_RS03090 or BC86_RS08210) and BC86_RS04955 and BC86_RS25495 and BC86_RS23135 and BC86_RS14555 and unknown gene and BC86_RS24485 and BC86_RS19770 and BC86_RS01455 and unknown gene and BC86_RS28170 and BC86_RS24480 and BC86_RS23010 and BC86_RS13755 and BC86_RS23070 and BC86_RS23080 and BC86_RS22975 and BC86_RS02205 and BC86_RS23130 and BC86_RS23000 and unknown gene and BC86_RS22965 and BC86_RS23005 and BC86_RS13745 and BC86_RS22970 and BC86_RS23065 and BC86_RS23045 and BC86_RS27815

4. RNA transcription
   → RNA transcription  (cytosol)
   Genes: unknown gene and BC86_RS19160 and BC86_RS26540 and unknown genes and BC86_RS19355 and BC86_RS17630 and BC86_RS22960 and BC86_RS21775 and (WP_001031057.1 or BC86_RS22370) and (WP_000239733.1 or BC86_RS25500) and (WP_000437371.1 or BC86_RS21830) and BC86_RS26535

Boundary reactions, cytosol, leaves the system: 4-Hydroxy-benzyl alcohol; 5-deoxyribose; 5-Methylthio-D-ribose; S-Adenosyl-4-methylthio-2-oxobutanoate; glycolaldehyde; Hydroquinone; Sodium; Biotin; 5-Deoxyadenosine; glycine betaine; KDO(2)-lipid IV(A) with laurate; [ThiS protein].

Boundary reactions, cytosol, both ways: 4,5-dihydroxy-2,3-pentanedione; Produced biomass; 5,6-Dimethylbenzimidazole; Sulfur; Thiocarboxy-[ThiS protein].

Boundary reactions, extracellular space, both ways: 1,5-Diaminopentane; 1-hydroxy S-ibuprofen; 1-hydroxy S-ibuprofen-glucuronide; 1-OH-midazolam-glucuronide; 1-OH-midazolam; 2-Dehydro-3-deoxy-D-gluconate; 2-Demethylmenaquinone 8; 2-hydroxy-atorvastatin-acid / ortho-hydroxy-atorvastatin acid; 2-hydroxy-atorvastatin-acyl-glucuronide; 2-hydroxy-atorvastatin-lactone / ortho-hydroxy-atorvastatin lactone; 2-hydroxy-atorvastatin-lactone-glucuronide; 2-hydroxy-S-ibuprofen; 2-hydroxy S-ibuprofen-glucuronide; 2-Oxobutanoate; 2-Hydroxycarbamazepine; 2-Hydroxy Carbamazepine Glucuronide; 2-Hydroxymetronidazole; 2-Hydroxymetronidazole Glucuronide; L-dopa; 3-hydroxy S-ibuprofen; 3-hydroxy S-ibuprofen-glucuronide; 3-methoxy-acetaminophen; 3-Hydroxycarbamazepine; 3-Hydroxy Carbamazepine Glucuronide; 3-Hydroxydesloratadine; 3-Hydroxydesloratadine Glucuronide; 3-Hydroxy N-Desethylamiodarone (3-Hydroxy_MDEA) (M8); 3-Hydroxy N-Desethylamiodarone Glucuronide (3-Hydroxy_MDEA_Glc) (M15); 3-Hydroxymorphinan; 3-Hydroxymorphinan O-Glucuronide; 4-Aminobutanoate; 4-Aminobenzoate; 4-Dehydroxytempol; 4-Dehydroxytempol 1-O-Glucuronide; 4-OH-midazolam-glucuronide; 4-Hydroxydiclofenac; 4-Hydroxydiclofenac Glucuronide; 4-Hydroxybenzyl Ketoprofen; 4-Hydroxybenzyl Ketoprofen Glucuronide; 4-Hydroxy Levamisole (M1); 4-Hydroxy Levamisole Glucuronide; 4-Hydroxymethamphetamine; 4-Hydroxymethamphetamine Glucuronide; 4-Hydroxypropanolol; 4-Hydroxypropranolol Glucuronide; 4-Hydroxytriazolam; 4-Hydroxy Triazolam Glucuronide; 4-Hydroxyvoriconazole; 4-Hydroxyvoriconazole Glucuronide; 4-OH-midazolam; 5-Aminosalicylic Acid (Mesalamine); 5-Fluorouracil; 5-Methyltetrahydrofolate; 5-Hydroxy-Sulfapyridine; 5-Hydroxy-Sulfapyridine-O-Glucuronide; 5-hydroxy-fluvastatin; 5-hydroxy-fluvastatin-glucuronide; 6-beta-OH-gliclazide; 6-beta-OH-gliclazide-glucuronide; 6-hydroxy-fluvastatin; 6-hydroxy-fluvastatin-glucuronide; 7-Aminoclonazepam; 7-beta-OH-gliclazide; 7-beta-OH-gliclazide-glucuronide; 7-Dehydrochenodeoxycholate; 3alpha,12alpha-Dihydroxy-7-oxo-5beta-cholanate; 7-hydroxy-Efavirenz; 7-hydroxy-Efavirenz Glucuronide; 8,14-Dihydroxyefavirenz; 8,14-Dihydroxyefavirenz Glucuronide; 8-hydroxy-Efavirenz; 8-hydroxy-Efavirenz Glucuronide; chenodeoxycholate; L-cysteate(1-); N-Hydroxylated Phenacetin; N-Hydroxylated Phenacetin Glucuronide; R-6-Hydroxywarfarin; R-6-Hydroxywarfarin Glucuronate; R-7-Hydroxywarfarin; R-7-Hydroxy Warfarin Glucuronate; R-8-Hydroxywarfarin; R-8-Hydroxywarfarin Glucuronate; S-4-Hydroxywarfarin; S-4-Hydroxywarfarin Glucuronate; S-6-Hydroxywarfarin; S-6-Hydroxywarfarin Glucuronate; Acetate; N-Acetyl-5-Aminosalicylic Acid; Acetyl 4-Aminobenzoylglycine; Acetyl 4-Aminobenzoylglycine Glucuronide; Acetaldehyde; N-acetyl-D-glucosamine; N-Acetylisoniazid; acetaminophen/ paracetamol; Acetaminophen Glucuronide; Acetaminophen glucuronide; Adenosine; Adenosylcobalamin; 2-Oxoglutarate; D-alanine; L-alanine; L-alanyl-L-aspartate; L-alanyl-L-glutamine; L-alanyl-L-glutamate; L-alanylglycine; L-alanyl-L-histidine; L-alanyl-L-leucine; L-alanyl-L-threonine; Allantoin; 4-Hydroxyalprazolam; 4-Hydroxyalprazolam Glucuronide; Alpha-Hydroxyalprazolam; Alpha-Hydroxyalprazolam Glucuronide; Desmethylalfentanil (AM14); Desmethylalfentanil Glucuronide (AM14 Glucuronide); AM1c (cyclosporine); AM1c-glucuronide (cyclosporine); N-(4-Hydroxyphenyl)Propanamide (AM5); N-(4-Hydroxyphenyl)Propanamide Glucuronide (AM5 Glucuronide); Desmethylnoralfentanil (AM6); Desmethylnoralfentanil Glucuronide (AM6 Glucuronide); Amiodarone; Carboxylamiodarone (M12); Carboxylamiodarone Glucuronide (M19); Amiodarone Glucuronide (M16); 4-Aminobenzoylglycine; 4-Aminobenzoylglycine Glucuronide; Oxidation Product Of M3 M6; Amantadine M6 Glucuronide; 7-Amino Nitrozepam; L-arabinose; Arbutin; L-arginine; L-asparagine; arsenite; arsenate; L-aspartate; atorvastatin-acid; atorvastatin-acyl-glucuronide / G2; atorvastatin-ether-glucuronide -G1; atorvastatin-lactone; atorvastatin-lactone-ether-glucuronide / G3; (Bis-(P-Hydroxyphenyl)-Pyridyl-2-Methane; Bis-(P-Hydroxy-Phenyl)-Pyridyl-2-Methane Glucuronide; BILR 355; BILR M10; BILR M12; BILR M14; BILR M15; BILR M16.

Boundary reactions, extracellular space, both ways: BILR M7; Bosentan; Bosentan Glucuronide; Biotin; butanesulfonate; benzoate; Benzoic Acid Glucuronide; Benzamide; calcium(2+); S-carboxy ibuprofen; S-carboxy ibuprofen glucuronide; Cob(I)alamin; Cob(II)alamin; Carbamazepine; Carbamazepine Glucuronide; Cadmium; CD6168; CD6168 Glucuronide; L-cysteinylglycine; Chloramphenicol; Chloramphenicol 3-Glucuronide; Choline; Cholate; Citrate; Chloride; Celecoxib; Carboxycelecoxib; Carboxycelecoxib Glucuronide; Celecoxib Glucuronide; Clopidogrel Carboxylic Acid; Clopidogrel Acyl-Beta-D-Glucuronide; Carbon dioxide; Co2+; L-Carnitine; cerivastatin-M1; cerivastatin-M23; cytosine; crotonobetaine; Cu2+; cerivastatin-M1-glucuronide; cerivastatin-M23-glucuronide; Cyanate; Cytidine; Clonazepam; Deaminated Amiodarone (M5); Deaminated Amiodarone Glucuronide (M14); 2-deoxyadenosine; Diclofenac; Diclofenac Acyl Glucuronide; deoxycholic acid; Deoxycytidine; Di-N-Desethylamiodarone (DDEA); Di-N-Desethylamiodarone Glucuronide Conjugate (DDEA_Glc); Desmethylastemizole; Desmethylastemozole Glucuronide; Gemcitabine; 2,2-Difluorodeoxyuridine; glycochenodeoxycholate; Deoxyguanosine; 2,3-dihydroxicinnamic acid; 3-(2,3-Dihydroxyphenyl)propanoate; Digoxin; Digoxin 16-Glucuronide; Deoxyinosine; Deleobuvir; Deleobuvir Glucuronide; Dimethylamine; Dimethyl sulfide; Dimethyl sulfoxide; 5-O-Desmethyl Donepezil; 6-O-Desmethyldonepezil; Donepezil Metabolite M11; Donepezil Metabolite M12; Donepezil Metabolite M13; Donepezil Metabolite M14; Donepezil Metabolite M9; Etravarine Dihydroxylated (M4, M5, M6); Etravarine Dihydroxylated Glucuronide; Dihydroxyvoriconazole; Dihydroxyvoriconazole Glucuronide; Dopamine; 2-deoxy-D-ribose; Deoxyuridine; Dextrorphan; Dextrorphan O-Glucuronide; Efavirenz; Efavirenz Glucuronide; Eltrombopag; Eltrombopag Glucuronide (M2); Eltrombopag M3 (Glucuronide Conjugate); Eltrombopag M4 (Glucuronide Conjugate); Estradiol c; 17beta-estradiol 3-glucosiduronic acid; Estriol c; 16-Glucuronide-estriol; Estrone cytosol; estrone 3-glucosiduronic acid; Ethanolamine; ethanesulfonate; Ethanol; Ezetimibe; Ezetimibe Glucuronide; formaldehyde; 5-Fluorocytosine; Fe2+; Fe3+; Ferrichrome; Folate; Formate; D-Fructose; D-Fructuronate; L-Fucose 1-phosphate; Fumarate; fluvastatin; fluvstatin-glucuronide; des-isopropyl-dihydro-fluvastatin-tetranor; des-isopropyl-dihydro-fluvastatin-tetranor-glucuronide; D-Glucose 6-phosphate; D-Galactose; D-Galactarate; galactitol; D-Galacturonate; D-Glucosamine; gamma-butyrobetaine; glycocholate; glucuronide-conjugate of 3-methoxy-acetaminophen; D-glucose; D-gluconate; D-glucarate(2-); D-glucuronate; L-glutamine; Galantamine; Galantamine Glucuronide; L-glutamate; Glycine; Glycyl-L-asparagine; Glycyl-L-aspartate; glycine betaine; Glycerol; Glycerol 3-phosphate; Gly-Cys; Glycyl-L-glutamine; Glycyl-L-glutamate; Glycylleucine; Glycyl-L-methionine; Glycylphenylalanine; Glycylproline; Glycyl-L-tyrosine; Gemfibrozil; Gemfibrozil 1-O-Beta-Glucuronide.

Boundary reactions, extracellular space, both ways: Gemfibrozil M1 (4-Ring Hydroxylated Metabolite); Gemfibrozil M2 (Benzyl Alcohol Metabolite); Gemfibrozil M3 (Benzoic Acid Metabolite); M3 Glucuronide; M2 Glucuronide; M1 Glucuronide; Guanosine; glucuronide-thiomethyl-acetaminophen conjugate; proton; Hydrogen; Water; Hexadecanoate (n-C16:0); hexanesulfonate; Hg2+; L-histidine; Hesperetin; Hesperetin 3,7-Diglucuronide; Hesperetin 3-O-Glucuronide (Aglycone Of Hesperidin); Hesperetin 3-O-Sulfate; Hesperetin 3-O-Glucuronide 7-Sulfate; Hesperetin 7-O-Glucuronide (Aglycone Of Hesperidin); Hesperetin 7-O-Sulfate; Hesperetin 7-O-Glucuronide 3-Sulfate; Hypoxanthine; ibuprofen-S; ibuprofen acyl glucuronide; L-Idonate; L-isoleucine; Indomethacin; Indomethacin Glucuronide; indole-3-acetate; Indole; Inosine; Indinavir; Indanyl Glucuronide M1; Isethionic acid; Isoniazid; Isosorbide 5-Mononitrate; Isosorbide 5-Mononitrate 2-Beta-D-Glucuronide; potassium; Ketoprofen (2-(3-Benzoylphenyl)Propionic Acid); Ketoprofen Glucuronide; D-lactate; L-lactate; Lactulose; Lactose; L-leucine; Losartan-E3174/ losartan-M6; Losartan; Losartan-N1-glucuronide; Losartan-M4 (glucuronide derivative); Losartan-N2-glucuronide / Losartan-M7; L-lysine; L-malate; Maltose; Maltohexaose; maltotriose; D-Mannose; D-Mannose 6-phosphate; mannotriose (beta-1,4); Midazolam; Midazolam Glucuronide; Midazolam-Glucuronide; Melibiose; methanol; D-Methionine; L-methionine; L-methionyl-L-alanine; L-methionine-R-sulfoxide; L-Methionine Sulfoxide; magnesium; Misonidazole; Misonidazole Glucuronide; Mn2+; D-Mannitol; 3-(n-Morpholino)Propanesulfonic Acid; Menaquinone 7; Menaquinone 8; Morphine; Morphine 3-Glucuronide; Morphine 6-Glucuronide; methanesulfonate; Metronidazole; Metronidazole Beta-D-Glucuronide; Sodium; Nicotinate; Nicotinamide; Nitrosochloramphenicol; Ammonium; NMN; Nitrite; Nitrate; Nisoldipine (M5); Nisoldipine (M5) Glucuronide; Norverapamil; Norverapamil Glucuronide; Nitrazepam, Benzalin, Neozepam; O2; octadecanoate (n-C18:0); O-Desmethylepigalantamine; O-Desmethylepigalantamine Glucuronide; O-Desmethylgalantamine; O-Desmethylgalantamine Glucuronide; Etravarine Monohydroxylated (M1, M2, M3); Etravarine Monohydroxylated Glucuronide (M7); P-Hydroxyphenobarbital; Phenobarbital O-Glucuronide; Ornithine; oxalate(2-); phenylacetate; Lead; p-Cresol; L-phenylalanine; Protoheme; p-hydroxyphenylpropionic acid; 3-(3-Hydroxyphenyl)Propionate Glucuronide; Phenacetin Glucuronide; hydrogenphosphate; Pimelate; (R)-Pantothenate; Propionate; Diphosphate; Phenylpropanoate; L-proline; Probenecid; Probenecid Acyl Beta-D-Glucuronide; Prontosil; Prontosil Glucuronide; Propranolol; Propranolol Glucuronide; Paroxetine Mi; Paroxetine Mii; Paroxetine Mii Glucuronide; Paroxetine Mi Glucuronide; Putrescine; pitavastatin; pitavastatin-glucuronide; pravastatin; pravastatin glucuronide; Pyridoxamine; Pyridoxal; Pyridoxine; R406; Lactam N-Glucuronide Of R406; R529; Glucuronide R529; R788 (Fostamatinib); Regorafenib; regorafenib-N-ß-glucuronide; Repaglinide.

Boundary reactions, extracellular space, both ways: Repaglinide Acyl-Beta-D-Glucuronide; D-ribose; Riboflavin; SKF 104557 (N-Despropyl Ropinirole); SKF 104557 Carbamyl Glucuronide; SKF 96990; SKF 96990 Glucuronide; Hydroxy Ropinirole; SKF 89124 Glucuronide; rosuvastatin; rosuvastatin-glucuronide; Salicin; Sb-611855 (Intermediate Of M3); Sb_Y (Intermediate Of M4); D-glucitol; SCH 488128; SCH 57871; SCH 57871 Glucuronide; selenate; selenite; D-serine; L-serine; Nw 1689 (N-Dealkylated Safinamide); Nw 1689 Acyl Glucuronide; Sulfathiazole; Sulfathiazole Glucuronide; Siroheme; simvastatin-acyl-glucuronide; 2-Sulfamoylacetylphenol; 2-Sulfamoylacetylphenol Glucuronide; simvastatin dihydroxy acid form; SN-38; SN38 glucuronide; sulfate; Spermidine; Sulfinpyrazone; Sulfinpyrazone Glucuronide; Sulfinpyrazone Sulfone; Sulfinpyrazone Sulfone Glucuronide; Sitagliptin; Sitagliptin M3 (Ether Glucuronide Conjugate Of A Hydroxylated Derivative); Sitagliptin M4 (N-Carbomyl Glucuronide Conjugate); Succinate; Sucrose; sulfoacetate; D-Tagaturonate; N-(2-Methyl-3-Chlorophenyl)-Anthranilic Acid; Taurine; taurocholate; taurochenodeoxycholate; Taurodeoxycholic acid; Troglitazone; Troglitazone Glucuronide; 5,6,7,8-Tetrahydrofolate; Thiamin; L-threonine; thiomethyl-sulphoxide-conjugate-acetaminophen; Thymidine; Tolfenamic Acid; Tolfenamic Acid 1A; Tolfenamic Acid 1B; Tolfenamic Acid 1X; Tolfenamic Acid 2; Tolfenamic Acid 2A; Tolfenamic Acid 3; Tolfenamic Acid 4; N-(2-Hydroxymethyl-3-Chlorophenyl)-Anthranilic Acid; N-(2-Hydroxymethyl-3-Chloro-4-Hydroxyphenyl)-Anthranilic Acid; N-(2-Formyl-3-Chlorophenyl) Anthranilic Acid; N-(2-Methyl-3- Chloro-4-Hydroxyphenyl)-Anthranilic Acid; Tolfenamic Acid M4A; N-(2-Methyl-3-Chloro-5-Hydroxyphenyl)-Anthranilic Acid; Tolfenamic Acid M5A; Tolfenamic Acid M5B; N-(2-Carboxy-3-Chlorophenyl)-Anthranilic Acid; N-(2-Methyl-3-Chloro-4-Metoxyphenyl)-Anthranilic Acid; Telmisartan; Telmisartan Glucuronide; trimethylamine; thiomethyl-conjugate-acetaminophen; Trimethylamine N-oxide; Tolcapone; Tolcapone N-Acetyl Amino Metabolite; Tolcapone N-Acetyl Amino Glucuronide; Tolcapone Amine Derivative; Tolcapone Amine Glucuronide; Tolcapone 3-Beta-D-Glucuronide; Tempol 1-O-Glucuronide And 4-O-Glucoside; Tempol 4-O-Glucoside; Tempol 4-O-Glucuronide; Tempol Hydroxylamine; Trehalose; L-tryptophan; thiomethyl-sulphoxide-acetaminophen-glucuronide; thiosulfate(2-); tetradecanoate (n-C14:0); L-tyrosine; uracil; Uridine; L-valine; Xanthine; aldehydo-D-xylose; Zinc.

Genes: WP_000016225.1, BC86_RS21825, WP_000918827.1, BC86_RS21585, BC86_RS25485, WP_000290823.1, BC86_RS32435, BC86_RS01150, BC86_RS27435, BC86_RS29270, WP_001276128.1, BC86_RS00235, BC86_RS27130, BC86_RS04945, WP_000072067.1, BC86_RS25475, BC86_RS18380, BC86_RS02280, BC86_RS26065, WP_000059116.1, BC86_RS25490, BC86_RS17155, WP_001281251.1, BC86_RS08955, BC86_RS21655, BC86_RS11005, WP_001295576.1, BC86_RS04105, BC86_RS23035, BC86_RS22450, BC86_RS18330, BC86_RS23055, BC86_RS23030, BC86_RS23025, BC86_RS22455, BC86_RS24845, BC86_RS23060, BC86_RS23075, BC86_RS13740, BC86_RS23085, BC86_RS03085, BC86_RS22980, BC86_RS22645, BC86_RS21820, BC86_RS19365, BC86_RS26525, BC86_RS23020, BC86_RS22990, BC86_RS22995, BC86_RS23315, BC86_RS23015, BC86_RS01470, BC86_RS23050, BC86_RS13725, BC86_RS14605, BC86_RS06635, BC86_RS24850, BC86_RS22350, BC86_RS23040, BC86_RS28180, BC86_RS08905, BC86_RS23090, BC86_RS02300, BC86_RS13330, BC86_RS22650, BC86_RS22955, BC86_RS28185, BC86_RS19350, BC86_RS26530, BC86_RS18865, BC86_RS26520, WP_000004459.1, BC86_RS22920, BC86_RS16285, BC86_RS28465, BC86_RS04450, BC86_RS06815, BC86_RS13730, BC86_RS27135, BC86_RS03090, BC86_RS08210, BC86_RS04955, BC86_RS25495, BC86_RS23135, BC86_RS14555, BC86_RS24485, BC86_RS19770, BC86_RS01455, BC86_RS28170, BC86_RS24480, BC86_RS23010, BC86_RS13755, BC86_RS23070, BC86_RS23080, BC86_RS22975, BC86_RS02205, BC86_RS23130, BC86_RS23000, BC86_RS22965, BC86_RS23005, BC86_RS13745, BC86_RS22970, BC86_RS23065, BC86_RS23045, BC86_RS27815, BC86_RS19160, BC86_RS26540, BC86_RS19355, BC86_RS17630, BC86_RS22960, BC86_RS21775, WP_001031057.1, BC86_RS22370, WP_000239733.1, BC86_RS25500, WP_000437371.1, BC86_RS21830, BC86_RS26535